# Cardiolipin Biosynthesis CL(8:0/12:0/i-16:0/i-20:0) (SMP0668466)

Organism: Rattus norvegicus
Category: Metabolite Pathway / Metabolic
Propagated by homology from SMP0227435

## Description
Cardiolipin (CL) is an important component of the inner mitochondrial membrane where it constitutes about 20% of the total lipid composition. It is essential for the optimal function of numerous enzymes that are involved in mitochondrial energy metabolism (Wikipedia). Cardiolipin biosynthesis occurs mainly in the mitochondria, but there also exists an alternative synthesis route for CDP-diacylglycerol that takes place in the endoplasmic reticulum. This second route may supplement this pathway. All membrane-localized enzymes are coloured dark green in the image. First, dihydroxyacetone phosphate (or glycerone phosphate) from glycolysis is used by the cytosolic enzyme glycerol-3-phosphate dehydrogenase [NAD(+)] to synthesize sn-glycerol 3-phosphate. Second, the mitochondrial outer membrane enzyme glycerol-3-phosphate acyltransferase esterifies an acyl-group to the sn-1 position of sn-glycerol 3-phosphate to form 1-acyl-sn-glycerol 3-phosphate (lysophosphatidic acid or LPA). Third, the enzyme 1-acyl-sn-glycerol-3-phosphate acyltransferase converts LPA into phosphatidic acid (PA or 1,2-diacyl-sn-glycerol 3-phosphate) by esterifying an acyl-group to the sn-2 position of the glycerol backbone. PA is then transferred to the inner mitochondrial membrane to continue cardiolipin synthesis. Fourth, magnesium-dependent phosphatidate cytidylyltransferase catalyzes the conversion of PA into CDP-diacylglycerol. Fifth, CDP-diacylglycerol--glycerol-3-phosphate 3-phosphatidyltransferase synthesizes phosphatidylglycerophosphate (PGP). Sixth, phosphatidylglycerophosphatase and protein-tyrosine phosphatase dephosphorylates PGP to form phosphatidylglycerol (PG). Last, cardiolipin synthase catalyzes the synthesis of cardiolipin by transferring a phosphatidyl group from a second CDP-diacylglycerol to PG. It requires a divalent metal cation cofactor.

## References
PMID 15057822, PMID 22673903, PMID 15489334, PMID 15632090